Aminobenzoate degradation - Bacillus subtilis PY79
KEGG pathway bsp00627
Organism: Bacillus subtilis PY79 (Prokaryotes > Bacteria > Bacilli > Bacillus)
Projected from a reference pathway through KEGG orthologs, so not all of it need apply to this organism.
Only part of this genome's gene assignments is listed here.
Class: Metabolism > Xenobiotics biodegradation and metabolism

Reactions
  Benzoyl phosphate => Benzoate. Benzoyl phosphate + H2O <=> Benzoate + Orthophosphate (R01421, EC 3.6.1.7). Catalysed by acylphosphatase: U712_03880.
  4-Hydroxy-3-methoxy-benzaldehyde => Vanillate. 4-Hydroxy-3-methoxy-benzaldehyde + NAD+ + H2O <=> Vanillate + NADH + H+ (R05699, EC 1.2.1.67). Catalysed by vanillin dehydrogenase: U712_03720.
  Parathion => Paraoxon. Parathion + [Reduced NADPH---hemoprotein reductase] + Oxygen <=> Paraoxon + [Oxidized NADPH---hemoprotein reductase] + Sulfur + H2O (R05259, EC 1.14.14.1). Catalysed by cytochrome P450 / NADPH-cytochrome P450 reductase: U712_03660, U712_13335.
  Phenol => 4-Hydroxybenzoate. 4-Hydroxybenzoate <=> Phenol + CO2 (R01238, EC 4.1.1.61). Catalysed by vanillate/4-hydroxybenzoate decarboxylase subunit C: U712_01885; flavin prenyltransferase: U712_01880.
  3-Hydroxy-5-oxohexanoate => 3-Hydroxy-5-oxohexanoyl-CoA. 3-Hydroxy-5-oxohexanoate + Acetyl-CoA <=> 3-Hydroxy-5-oxohexanoyl-CoA + Acetate (R07832, EC 2.8.3.8). Catalysed by acetate CoA/acetoacetate CoA-transferase alpha subunit: U712_10420; acetate CoA/acetoacetate CoA-transferase beta subunit: U712_10415.
